Reactions with no subsystem in Acinetobacter baumannii (strain ACICU) (part 6 of 6)
Subsystem of Path2Models BMID000000140255, a genome-scale metabolic model of Acinetobacter baumannii (strain ACICU). It holds 737 reactions and 586 genes.

601. MNXR37478_i
   a DsrC protein with an intramolecular disulfide bond + hydrogen sulfide <=> [DsrC] persulfide  (intracellular)

602. MNXR37202_i, EC 2.3.1.-
   (KDO)2-(palmitoleoyl-myristoyl)-lipid A + holo-[acyl-carrier protein] <=> a myristoyl-[acp] + (KDO)2-(palmitoleoyl)-lipid IVA  (intracellular)
   Genes: MetaCyc_GI27_462_MONOMER or MetaCyc_GI27_1286_MONOMER or MetaCyc_GI27_2901_MONOMER

603. MNXR37201_i, EC 2.3.1.-
   holo-[acyl-carrier protein] + Kdo2-lipid A(6-) <=> (KDO)2-(lauroyl)-lipid IVA + a myristoyl-[acp]  (intracellular)
   Genes: MetaCyc_GI27_462_MONOMER or MetaCyc_GI27_1286_MONOMER or MetaCyc_GI27_2901_MONOMER

604. MNXR22918_i, EC 1.8.1.4
   H(+) + NADH(2-) + an [apo BCAA dehydrogenase E2 protein] N6-lipoyl-L-lysine <=> an [apo BCAA dehydrogenase E2 protein] N6-dihydrolipoyl-L-lysine + NAD(+)  (intracellular)

605. Dihydrolipoamide:NAD+ oxidoreductase (MNXR55548_i), EC 1.8.1.4
   H(+) + NADH(2-) + lipoamide <=> (R)-dihydrolipoamide + NAD(+)  (intracellular)
   Genes: MetaCyc_GI27_3005_MONOMER or MetaCyc_GI27_3240_MONOMER

606. RXN-13872
   NAD(+) <=> cyclic ADP-ribose: C15H20N5O13P2 + nicotinamide  (intracellular)

607. RXN-13873
   cyclic ADP-ribose: C15H20N5O13P2 + H2O <=> ADP-D-ribose + H(+)  (intracellular)

608. MNXR62024_i, EC 1.3.8.-
   H(+) + isobutyryl-CoA + FAD <=> H(+) + FADH2 + methylacrylyl-CoA  (intracellular)
   Genes: MetaCyc_GI27_137_MONOMER

609. MNXR62029_i, EC 4.2.1.17
   H2O + methylacrylyl-CoA <=> 3-hydroxy-2-methylpropanoyl-CoA(4-)  (intracellular)
   Genes: MetaCyc_GI27_139_MONOMER or MetaCyc_GI27_599_MONOMER or MetaCyc_GI27_936_MONOMER or MetaCyc_GI27_1372_MONOMER or MetaCyc_GI27_1378_MONOMER or MetaCyc_GI27_1379_MONOMER or MetaCyc_GI27_1423_MONOMER or MetaCyc_GI27_1431_MONOMER or MetaCyc_GI27_1446_MONOMER or MetaCyc_GI27_1653_MONOMER or MetaCyc_GI27_2870_MONOMER or MetaCyc_GI27_3265_MONOMER

610. 3-Hydroxy-2-methylpropanoyl-CoA hydrolase (MNXR5724_i), EC 3.1.2.4
   H(+) + CoA + 3-hydroxy-2-isobutyrate <=> 3-hydroxy-2-methylpropanoyl-CoA(4-) + H2O  (intracellular)
   Genes: MetaCyc_GI27_139_MONOMER

611. MNXR23817_i
   H(+) + CoA + N-acetyl-N6,N6,O-tridemethylpuromycin <=> N6,N6,O-tridemethylpuromycin + acetyl-CoA(4-)  (intracellular)
   Genes: MetaCyc_GI27_240_MONOMER

612. MNXR63950_i, EC 2.3.1.16, 2.3.1.n11
   CoA + 3-oxo-5,6-dehydrosuberyl-CoA <=> acetyl-CoA(4-) + 2,3-dehydroadipyl-CoA  (intracellular)
   Genes: MetaCyc_GI27_1381_MONOMER

613. MNXR63951_i, EC 4.2.1.17
   H2O + 2,3-dehydroadipyl-CoA <=> 3-hydroxyadipyl-CoA  (intracellular)
   Genes: MetaCyc_GI27_139_MONOMER or MetaCyc_GI27_599_MONOMER or MetaCyc_GI27_936_MONOMER or MetaCyc_GI27_1372_MONOMER or MetaCyc_GI27_1378_MONOMER or MetaCyc_GI27_1379_MONOMER or MetaCyc_GI27_1423_MONOMER or MetaCyc_GI27_1431_MONOMER or MetaCyc_GI27_1446_MONOMER or MetaCyc_GI27_1653_MONOMER or MetaCyc_GI27_2870_MONOMER or MetaCyc_GI27_3265_MONOMER

614. Acetyl-CoA:kanamycin-B N6'-acetyltransferase (MNXR8067_i), EC 2.3.1.82
   H(+) + CoA + N(6')-acetylkanamycin B(4+) <=> acetyl-CoA(4-) + kanamycin B(5+)  (intracellular)
   Genes: MetaCyc_GI27_234_MONOMER

615. MNXR64187_i, EC 6.2.1.5
   ADP + phosphate + succinyl-CoA <=> CoA + succinate(2-) + ATP  (intracellular)
   Genes: MetaCyc_GI27_3003_MONOMER or MetaCyc_GI27_3004_MONOMER

616. MNXR64188_i, EC 6.2.1.4
   H(+) + CoA + succinate(2-) + GTP <=> GDP(2-) + phosphate + succinyl-CoA  (intracellular)
   Genes: MetaCyc_GI27_3003_MONOMER or MetaCyc_GI27_3004_MONOMER

617. MNXR61980_i, EC 2.3.1.46
   CoA + O-succinyl-L-homoserinate(1-) <=> L-homoserine zwitterion + succinyl-CoA  (intracellular)

618. MNXR62033_i, EC 5.4.99.2
   (R)-methylmalonyl-CoA <=> succinyl-CoA  (intracellular)

619. MNXR63988_i, EC 1.17.4.-
   H2O + dGDP + an oxidized NrdH glutaredoxin-like protein <=> GDP(2-) + a reduced NrdH glutaredoxin-like protein  (intracellular)

620. MNXR62119_i, EC 1.17.4.-
   CDP + an oxidized NrdH glutaredoxin-like protein <=> H2O + dCDP + a reduced NrdH glutaredoxin-like protein  (intracellular)

621. MNXR63986_i, EC 1.17.4.-
   UDP + a reduced NrdH glutaredoxin-like protein <=> H2O + dUDP + an oxidized NrdH glutaredoxin-like protein  (intracellular)

622. MNXR63987_i, EC 1.17.4.-
   H2O + dADP + an oxidized NrdH glutaredoxin-like protein <=> ADP + a reduced NrdH glutaredoxin-like protein  (intracellular)

623. Itaconate:CoA ligase (GDP-forming) (MNXR55661_i), EC 6.2.1.4
   H(+) + CoA + itaconate(2-) + GTP <=> itaconyl-CoA(5-) + GDP(2-) + phosphate  (intracellular)
   Genes: MetaCyc_GI27_3003_MONOMER or MetaCyc_GI27_3004_MONOMER

624. RXN-14063
   adenosylcobinamide + GTP <=> adenosylcobinamide phosphate(1-) + GDP(2-) + H(+)  (intracellular)
   Genes: MetaCyc_GI27_1724_MONOMER

625. MNXR61609_i, EC 2.7.1.156
   H(+) + a purine diphosphate + adenosylcobinamide phosphate(1-) <=> a purine triphosphate + adenosylcobinamide  (intracellular)
   Genes: MetaCyc_GI27_1724_MONOMER

626. MNXR61623_i, EC 2.8.3.9
   acetoacetate + butanoyl-CoA <=> butyrate + acetoacetyl-CoA  (intracellular)
   Genes: MetaCyc_GI27_1807_MONOMER

627. MNXR22911_i, EC 4.2.1.119
   H2O + a trans-2-enoyl-CoA <=> a (3R)-3-hydroxyacyl-CoA  (intracellular)
   Genes: MetaCyc_GI27_139_MONOMER or MetaCyc_GI27_599_MONOMER or MetaCyc_GI27_936_MONOMER or MetaCyc_GI27_1372_MONOMER or MetaCyc_GI27_1378_MONOMER or MetaCyc_GI27_1379_MONOMER or MetaCyc_GI27_1423_MONOMER or MetaCyc_GI27_1431_MONOMER or MetaCyc_GI27_1446_MONOMER or MetaCyc_GI27_1653_MONOMER or MetaCyc_GI27_2870_MONOMER or MetaCyc_GI27_3265_MONOMER

628. MNXR22956_i, EC 4.2.1.17
   a cis-2-enoyl-CoA + H2O <=> a (3R)-3-hydroxyacyl-CoA  (intracellular)
   Genes: MetaCyc_GI27_139_MONOMER or MetaCyc_GI27_599_MONOMER or MetaCyc_GI27_936_MONOMER or MetaCyc_GI27_1372_MONOMER or MetaCyc_GI27_1378_MONOMER or MetaCyc_GI27_1379_MONOMER or MetaCyc_GI27_1423_MONOMER or MetaCyc_GI27_1431_MONOMER or MetaCyc_GI27_1446_MONOMER or MetaCyc_GI27_1653_MONOMER or MetaCyc_GI27_2870_MONOMER or MetaCyc_GI27_3265_MONOMER

629. MNXR20332_i, EC 5.3.3.8
   a cis-3-enoyl-CoA <=> a trans-2-enoyl-CoA  (intracellular)
   Genes: MetaCyc_GI27_338_MONOMER

630. MNXR22348_i
   NADH(2-) + H2O <=> (6S)-6beta-hydroxy-1,4,5,6-tetrahydronicotinamide adenine dinucleotide  (intracellular)

631. MNXR64198_i
   thioredoxin <=> thioredoxin disulfide + 2 e(-)  (intracellular)

632. MNXR63856_i
   sn-glycerol 1-phosphate(2-) + a diacylglycerol prolipoprotein <=> a prolipoprotein + sn-glycerol 3-phosphate(2-)  (intracellular)
   Genes: MetaCyc_GI27_492_MONOMER

633. MNXR55516_i, EC 1.1.5.3, 1.1.99.5
   Ubiquinone-8 + sn-glycerol 3-phosphate(2-) <=> ubiquinol-8 + glycerone phosphate  (intracellular)
   Genes: MetaCyc_GI27_2963_MONOMER

634. MNXR49865_i, EC 1.1.5.3
   glycerone phosphate + an electron-transfer-related quinol <=> an electron-transfer-related quinone + sn-glycerol 3-phosphate(2-)  (intracellular)
   Genes: MetaCyc_GI27_2963_MONOMER

635. RXN-13805
   hexadecanedioyl-CoA: C37H60N7O19P3S + sn-glycerol 3-phosphate(2-) <=> CoA + 1-C16:0-DCA-2-LPA: C19H35O9P  (intracellular)
   Genes: MetaCyc_GI27_3358_MONOMER

636. MNXR20243_i, EC 2.5.1.-
   O-phosphonato-L-homoserine(2-) + L-cysteine zwitterion <=> L-cystathionine dizwitterion + phosphate  (intracellular)
   Genes: MetaCyc_GI27_3350_MONOMER

637. MNXR21031_i
   (5-hydroxyindol-3-yl)acetaldehyde + L-cysteine zwitterion <=> 5-hydroxyindole thiazolidine carboxylate + H2O  (intracellular)

638. R09093 (MNXR18591_i)
   (6R)-5,10-methylenetetrahydrofolate + H2O <=> formaldehyde + (6S)-5,6,7,8-tetrahydrofolate  (intracellular)

639. methanol:hydrogen-peroxide oxidoreductase (MNXR4427_i), EC 1.11.1.21, 1.11.1.6, 1.11.1.7
   2 H2O + formaldehyde <=> methanol + hydrogen peroxide  (intracellular)
   Genes: ACICU_01356 or ACICU_01426 or ACICU_01934 or ACICU_03582 or ACICU_00418

640. MNXR22800_i
   2 a biotinylated [BCCP monomer] <=> a biotinylated [BCCP dimer]  (intracellular)

641. MNXR24028_i, EC 1.20.4.1
   H2O + arsenite(1-) + an oxidized glutaredoxin <=> a reduced glutaredoxin + arsenate(2-)  (intracellular)
   Genes: MetaCyc_GI27_1529_MONOMER or MetaCyc_GI27_3614_MONOMER

642. MNXR21191_i, EC 3.2.2.28
   uracil + a DNA containing abasic site <=> a DNA containing a mismatch + H2O  (intracellular)
   Genes: MetaCyc_GI27_1840_MONOMER

643. MNXR21192_i, EC 3.2.2.29
   thymine + a DNA containing abasic site <=> a DNA containing a mismatch + H2O  (intracellular)
   Genes: MetaCyc_GI27_1840_MONOMER

644. MNXR24137_i, EC 3.2.2.27
   uracil + an AP(apurinic or apyrimidinic) site created by glycosylic bond cleavage <=> a DNA with uracil  (intracellular)
   Genes: MetaCyc_GI27_1652_MONOMER

645. citrate hydroxymutase (MNXR30608_i), EC 4.2.1.3
   isocitrate(3-) <=> citrate  (intracellular)
   Genes: ACICU_00101 or ACICU_00562 or ACICU_02328

646. 3-isopropylmalate dehydratase (MNXR6217_i), EC 4.2.1.33
   (2S)-2-isopropylmalate(2-) <=> (2R,3S)-3-isopropylmalate(2-)  (intracellular)
   Genes: ACICU_00425 or ACICU_00426 or MetaCyc_GI27_446_MONOMER or MetaCyc_GI27_447_MONOMER

647. MNXR63184_i
   2-acylglycerol <=> a monoacylglycerol  (intracellular)

648. MNXR62415_i, EC 3.2.1.52
   H2O + an N-acetyl-D-galactosalaminyl-[glycoprotein] <=> Polysaccharide + N-acetyl-beta-D-galactosamine  (intracellular)
   Genes: MetaCyc_GI27_523_MONOMER

649. 4-hydroxy-3-methoxycinnamoyl-sugar hydrolase (MNXR60385_i), EC 3.1.1.73
   2 H(+) + Polysaccharide + ferulate <=> feruloyl-polysaccharide + H2O  (intracellular)

650. MNXR61929_i, EC 4.1.99.3
   cyclobutadipyrimidine <=> DNA-Adjacent-Pyrimidines  (intracellular)
   Genes: MetaCyc_GI27_2741_MONOMER

651. MNXR62124_i
   (S)-4,5-dihydroxypentane-2,3-dione <=> (2R,4S)-2-methyl-2,4-dihydroxydihydrofuran-3-one  (intracellular)

652. MNXR62125_i
   H2O + (2R,4S)-2-methyl-2,4-dihydroxydihydrofuran-3-one <=> (2R,4S)-2-methyltetrahydrofuran-2,3,3,4-tetrol  (intracellular)

653. MNXR19655_i, EC 3.1.22.4
   DNA combined with exogenous DNA to form a recombinational junction <=> resolution of recombinational junction formation of two intact strands  (intracellular)
   Genes: MetaCyc_GI27_1595_MONOMER

654. MNXR48354_i, EC 5.4.99.12
   a tRNA pseudouridine38-40 <=> a tRNA uridine38-40  (intracellular)
   Genes: MetaCyc_GI27_454_MONOMER or MetaCyc_GI27_3424_MONOMER

655. MNXR63890_i, EC 3.2.1.52
   N-acetyl-beta-D-glucosamine + 1,6-anhydro-N-acetyl-beta-muramate <=> N-acetyl-β-D-glucosamine(anhydrous)-N-acetylmuramate + H2O  (intracellular)
   Genes: MetaCyc_GI27_523_MONOMER

656. MNXR24228_i, EC 3.5.1.28
   GlcNAc-1,6-anhMurNAc-L-Ala-γ-D-Glu-DAP-D-Ala + H2O <=> N-acetyl-β-D-glucosamine(anhydrous)-N-acetylmuramate + L-alanyl-gamma-D-glutamyl-meso-diaminopimelate-D-alanine  (intracellular)
   Genes: MetaCyc_GI27_72_MONOMER

657. MNXR49336_i, EC 5.2.1.8
   peptidylproline (ω = 180) <=> peptidylproline (ω = 0)  (intracellular)
   Genes: MetaCyc_GI27_37_MONOMER or MetaCyc_GI27_45_MONOMER or MetaCyc_GI27_74_MONOMER or MetaCyc_GI27_75_MONOMER or MetaCyc_GI27_932_MONOMER or MetaCyc_GI27_1702_MONOMER or MetaCyc_GI27_2343_MONOMER or MetaCyc_GI27_2740_MONOMER

658. MNXR63002_i
   2-Hydroxy-2,4-pentadienoate <=> (3Z)-2-oxopent-3-enoate  (intracellular)

659. MNXR63918_i, EC 3.1.2.-
   H2O + 3-trans,5-cis-tetradecadienoyl-CoA <=> H(+) + CoA + 3-trans,5-cis-tetradecadienoate  (intracellular)
   Genes: MetaCyc_GI27_343_MONOMER or MetaCyc_GI27_3357_MONOMER

660. MNXR20334_i
   CoA + an apo aryl-carrier protein + APO-ENTB <=> ENTB-CPLX + a holo aryl-carrier protein + adenosine 3',5'-bisphosphate  (intracellular)
   Genes: MetaCyc_GI27_151_MONOMER or MetaCyc_GI27_557_MONOMER

661. MNXR21150_i
   CoA + VC0771-MONOMER <=> CPLX-7944 + adenosine 3',5'-bisphosphate  (intracellular)
   Genes: MetaCyc_GI27_151_MONOMER or MetaCyc_GI27_557_MONOMER

662. MNXR62226_i, EC 4.1.2.25
   glycolaldehyde + 2-amino-6-(hydroxymethyl)-7,8-dihydropteridin-4-ol <=> 7,8-dihydromonapterin  (intracellular)
   Genes: MetaCyc_GI27_2381_MONOMER

663. MNXR56429_i, EC 3.1.3.3
   H(+) + serine zwitterion + phosphate <=> H(+) + O-phosphonatooxyserine(2-) + H2O  (intracellular)
   Genes: MetaCyc_GI27_442_MONOMER or MetaCyc_GI27_2821_MONOMER or MetaCyc_GI27_3077_MONOMER or MetaCyc_GI27_3306_MONOMER or MetaCyc_GI27_3660_MONOMER

664. MNXR19579_i, EC 2.7.13.3
   H(+) + a protein N-phospho-L-histidine + ADP <=> ATP + a [protein]-L-histidine  (intracellular)
   Genes: MetaCyc_GI27_3185_MONOMER

665. MNXR9339_i, EC 3.1.3.73
   H2O + adenosylcobalamin 5'-phosphate <=> adenosylcobalamin + phosphate  (intracellular)
   Genes: MetaCyc_GI27_1726_MONOMER

666. MNXR24435_i, EC 3.1.3.12
   trehalose-cis-keto-mono-mycolate + phosphate <=> 6-O-cis-keto-mycolyl-trehalose-6-phosphate + H2O  (intracellular)
   Genes: MetaCyc_GI27_792_MONOMER

667. MNXR24432_i, EC 3.1.3.12
   alpha,alpha'-trehalose 6-mycolate + phosphate <=> 6-O-mycolyl-trehalose-6-phosphate + H2O  (intracellular)
   Genes: MetaCyc_GI27_792_MONOMER

668. RXN-14006
   S-methyl-5-thio-D-ribulose 1-phosphate(2-) <=> 1-methylthio-xylulose 5-phosphate: C6H11O7PS  (intracellular)

669. MNXR21669_i, EC 4.2.1.-
   H2O + 5-chloro-4-hydroxy-2-oxopentanoate <=> 5-chloro-5-deoxy-D-ribonate  (intracellular)
   Genes: MetaCyc_GI27_1924_MONOMER or MetaCyc_GI27_1990_MONOMER or MetaCyc_GI27_3728_MONOMER

670. MNXR24206_i, EC 2.7.7.-
   an insertion sequence element IS30 <=> an insertion sequence IS30 with integrated transposon  (intracellular)
   Genes: MetaCyc_GI27_3826_MONOMER or MetaCyc_GI27_3829_MONOMER or MetaCyc_GI27_3830_MONOMER or MetaCyc_GI27_3833_MONOMER or MetaCyc_GI27_3835_MONOMER or MetaCyc_GI27_3839_MONOMER or MetaCyc_GI27_231_MONOMER or MetaCyc_GI27_715_MONOMER or MetaCyc_GI27_723_MONOMER or MetaCyc_GI27_1174_MONOMER or MetaCyc_GI27_1240_MONOMER or MetaCyc_GI27_1281_MONOMER or MetaCyc_GI27_1282_MONOMER or MetaCyc_GI27_2074_MONOMER or MetaCyc_GI27_2075_MONOMER

671. MNXR24436_i, EC 3.1.3.12
   trehalose-trans-keto-mono-mycolate + phosphate <=> 6-O-trans-keto-mycolyl-trehalose-6-phosphate + H2O  (intracellular)
   Genes: MetaCyc_GI27_792_MONOMER

672. MNXR20037_i, EC 5.3.3.14
   a cis-Δ3-decenoyl-[acp] <=> a trans-Δ2-decenoyl-[acp]  (intracellular)

673. MNXR62102_i, EC 2.5.1.17
   ATP + cob(I)yrinate a,c-diamide <=> adenosylcob(III)yrinate a,c-diamide + triphosphate(4-)  (intracellular)
   Genes: MetaCyc_GI27_3179_MONOMER

674. MNXR49579_i, EC 3.2.1.-
   H2O + xyloglucan <=> a xyloglucan cellotetraose  (intracellular)

675. MNXR24433_i, EC 3.1.3.12
   trehalose-cis-methoxy-mono-mycolate + phosphate <=> 6-O-cis-methoxy-mycolyl-trehalose-6-phosphate + H2O  (intracellular)
   Genes: MetaCyc_GI27_792_MONOMER

676. MNXR63637_i, EC 2.6.1.-
   H(+) + an aminated amine donor + vanillin <=> vanillylamine + a deaminated amine donor  (intracellular)
   Genes: MetaCyc_GI27_3643_MONOMER

677. MNXR24122_i, EC 3.2.2.28
   DNA containing a base with lesion + H2O <=> base with lesion + a DNA containing abasic site  (intracellular)
   Genes: MetaCyc_GI27_1840_MONOMER

678. MNXR24434_i, EC 3.1.3.12
   trehalose-trans-methoxy-mono-mycolate + phosphate <=> 6-O-trans-methoxy-mycolyl-trehalose-6-phosphate + H2O  (intracellular)
   Genes: MetaCyc_GI27_792_MONOMER

679. RXN-14026
   CMP + H2O <=> cytidine + phosphate  (intracellular)
   Genes: MetaCyc_GI27_1831_MONOMER

680. MNXR24217_i, EC 3.2.1.-
   a peptidoglycan polymer <=> a peptidoglycan polymer with GlcNAc end + a peptidoglycan polymer with 1,6-anhydromuropeptide end  (intracellular)
   Genes: MetaCyc_GI27_3788_MONOMER or MetaCyc_GI27_27_MONOMER or MetaCyc_GI27_209_MONOMER or MetaCyc_GI27_1128_MONOMER or MetaCyc_GI27_2560_MONOMER or MetaCyc_GI27_2950_MONOMER or MetaCyc_GI27_3289_MONOMER

681. MNXR20621_i, EC 1.11.1.7
   2 H2O + 2 a phenoxyl radical of a phenolic donor <=> a phenolic donor + hydrogen peroxide  (intracellular)
   Genes: MetaCyc_GI27_2055_MONOMER

682. MNXR61689_i, EC 3.2.1.14
   H2O + chitin <=> chitodextrin  (intracellular)
   Genes: MetaCyc_GI27_3636_MONOMER

683. MNXR62644_i, EC 3.2.1.14
   H2O + chitodextrin <=> beta-D-GlcpNAc-(1->4)-beta-D-GlcpNAc-(1->4)-beta-D-GlcpNAc  (intracellular)
   Genes: MetaCyc_GI27_3636_MONOMER

684. MNXR62645_i, EC 3.2.1.52
   H2O + beta-D-GlcpNAc-(1->4)-beta-D-GlcpNAc-(1->4)-beta-D-GlcpNAc <=> N-acetyl-D-glucosamine + N,N'-diacetylchitobiose  (intracellular)
   Genes: MetaCyc_GI27_523_MONOMER

685. MNXR37580_i, EC 3.2.1.-
   H2O + chitin <=> N,N'-diacetylchitobiose  (intracellular)
   Genes: MetaCyc_GI27_3636_MONOMER

686. MNXR62643_i, EC 3.2.1.14
   H2O + chitodextrin <=> N,N'-diacetylchitobiose  (intracellular)
   Genes: MetaCyc_GI27_3636_MONOMER

687. MNXR21219_i, EC 1.11.2.-
   H2O + phenoxy radical VI <=> phenoxy radical VIII + hydrogen peroxide  (intracellular)
   Genes: MetaCyc_GI27_2055_MONOMER

688. MNXR20666_i, EC 3.1.3.48
   H2O + a protein-L-tyrosine phosphate <=> a [protein]-L-tyrosine + phosphate  (intracellular)
   Genes: MetaCyc_GI27_77_MONOMER or MetaCyc_GI27_2281_MONOMER or MetaCyc_GI27_3167_MONOMER

689. MNXR20040_i, EC 5.99.1.2
   a negatively supercoiled DNA <=> a relaxed DNA  (intracellular)
   Genes: MetaCyc_GI27_225_MONOMER or MetaCyc_GI27_469_MONOMER or MetaCyc_GI27_3630_MONOMER

690. MNXR21218_i, EC 1.11.2.-
   H2O + phenoxy radical VI <=> 2 H(+) + phenoxy radical VII + hydrogen peroxide  (intracellular)
   Genes: MetaCyc_GI27_2055_MONOMER

691. MNXR8754_i, EC 5.1.3.3, 5.1.3.-
   beta-D-galactose <=> alpha-D-galactose  (intracellular)
   Genes: MetaCyc_GI27_959_MONOMER

692. MNXR20373_i, EC 2.7.1.6
   H(+) + alpha-D-galactose 1-phosphate(2-) + ADP <=> ATP + alpha-D-galactose  (intracellular)

693. D-5-monosubstituted-hydantoin racemase (MNXR24014_i), EC 5.1.99.5
   a D-5-monosubstituted hydantoin <=> an L-5-monosubstituted hydantoin  (intracellular)
   Genes: MetaCyc_GI27_1522_MONOMER

694. MNXR63859_i, EC 3.1.11.5
   double-stranded DNA <=> a 5'-phosphooligonucleotide  (intracellular)
   Genes: MetaCyc_GI27_387_MONOMER or MetaCyc_GI27_389_MONOMER or MetaCyc_GI27_2332_MONOMER

695. MNXR61645_i, EC 3.1.21.1
   double-stranded DNA <=> a 5' phosphodinucleotide + a 5'-phosphooligonucleotide  (intracellular)
   Genes: MetaCyc_GI27_3518_MONOMER

696. MNXR61727_i, EC 3.2.1.8
   H2O + a (1→4)-β-D-xylan <=> xylotetraose  (intracellular)
   Genes: MetaCyc_GI27_933_MONOMER or MetaCyc_GI27_2401_MONOMER or MetaCyc_GI27_3206_MONOMER or MetaCyc_GI27_3622_MONOMER

697. MNXR61705_i, EC 3.2.1.37
   H2O + xylotetraose <=> beta-D-xylose  (intracellular)

698. MNXR63743_i
   L-5-benzyl-hydantoin <=> D-5-benzyl-hydantoin  (intracellular)
   Genes: MetaCyc_GI27_1522_MONOMER

699. MNXR9565_i, EC 1.14.11.34
   H(+) + H2O + guanidine + (S)-1-pyrroline-5-carboxylate <=> H(+) + N(omega)-hydroxyarginine  (intracellular)

700. MNXR24218_i, EC 5.4.3.-
   L-lysinium(1+) <=> (R)-β-lysine  (intracellular)
   Genes: MetaCyc_GI27_2674_MONOMER

701. MNXR37313_i
   beta-D-glucose 1-phosphate(2-) <=> alpha-D-glucose 1-phosphate(2-)  (intracellular)

702. D-Glucose-1-phosphate phosphohydrolase (MNXR33042_i), EC 3.1.3.10
   H2O + alpha-D-glucose 1-phosphate(2-) <=> D-glucopyranose + phosphate  (intracellular)

703. MNXR11325_i, EC 2.7.8.26
   H(+) + GMP(3-) + adenosylcobalamin 5'-phosphate <=> adenosylcobinamide-GDP + alpha-ribazole 5'-phosphate(2-)  (intracellular)
   Genes: MetaCyc_GI27_1728_MONOMER

704. L-carnitine hydro-lyase [4-(trimethylammonio)but-2-enoate-forming] (MNXR8550_i), EC 4.2.1.89
   (R)-carnitine <=> (E)-4-(trimethylammonio)but-2-enoate + H2O  (intracellular)
   Genes: MetaCyc_GI27_694_MONOMER or MetaCyc_GI27_1421_MONOMER or MetaCyc_GI27_3152_MONOMER

705. MNXR63919_i
   3-trans,5-cis-tetradecadienoyl-CoA <=> 2-trans,5-cis-tetradecadienoyl-CoA  (intracellular)

706. MNXR24269_i
   H2O + 2-trans,5-cis-tetradecadienoyl-CoA <=> 3-hydroxy-5-cis-tetradecenoyl-CoA  (intracellular)
   Genes: MetaCyc_GI27_139_MONOMER or MetaCyc_GI27_599_MONOMER or MetaCyc_GI27_936_MONOMER or MetaCyc_GI27_1372_MONOMER or MetaCyc_GI27_1378_MONOMER or MetaCyc_GI27_1379_MONOMER or MetaCyc_GI27_1423_MONOMER or MetaCyc_GI27_1431_MONOMER or MetaCyc_GI27_1446_MONOMER or MetaCyc_GI27_1653_MONOMER or MetaCyc_GI27_2870_MONOMER or MetaCyc_GI27_3265_MONOMER

707. MNXR20475_i, EC 2.7.1.95
   H(+) + a kanamycin-3-phosphate + ADP <=> kanamycins + ATP  (intracellular)
   Genes: MetaCyc_GI27_1986_MONOMER or MetaCyc_GI27_2020_MONOMER

708. MNXR24324_i, EC 3.1.13.1
   AMP + RNase II substrate with no poly-A tail <=> RNase II poly-A substrate mRNA  (intracellular)
   Genes: MetaCyc_GI27_1136_MONOMER

709. MNXR24139_i, EC 3.2.2.23
   an AP(apurinic or apyrimidinic) site created by glycosylic bond cleavage <=> a damaged DNA (purine or pyrimidine)  (intracellular)
   Genes: MetaCyc_GI27_3133_MONOMER

710. MNXR63873_i, EC 2.7.7.-
   single-stranded DNA <=> a short RNA Segment  (intracellular)
   Genes: MetaCyc_GI27_823_MONOMER

711. MNXR34830_i
   H(+) + ADP + sphingosine-1-phosphate <=> sphingosine(1+) + ATP  (intracellular)
   Genes: MetaCyc_GI27_2961_MONOMER

712. MNXR20038_i, EC 5.3.4.1
   a protein with correct disulfide bonds <=> a protein with incorrect disulfide bonds  (intracellular)
   Genes: MetaCyc_GI27_3794_MONOMER or MetaCyc_GI27_13_MONOMER or MetaCyc_GI27_274_MONOMER or MetaCyc_GI27_3127_MONOMER or MetaCyc_GI27_3236_MONOMER

713. MNXR21353_i
   H2O + benzyl benzoate <=> H(+) + benzoate + benzyl alcohol  (intracellular)

714. MNXR9766_i, EC 3.1.2.23
   H2O + benzoyl-CoA <=> H(+) + CoA + benzoate  (intracellular)

715. benzoyl-CoA:benzyl alcohol O-benzoyltransferase (MNXR9281_i), EC 2.3.1.196
   CoA + benzyl benzoate <=> benzoyl-CoA + benzyl alcohol  (intracellular)

716. MNXR62606_i, EC 3.1.1.29
   H2O + Asn-tRNA(Asn) <=> 2 H(+) + L-asparagine zwitterion + tRNA(Asn)  (intracellular)
   Genes: MetaCyc_GI27_815_MONOMER

717. MNXR2316_i, EC 6.3.3.2
   (6R)-5,10-methenyltetrahydrofolate + ADP + phosphate <=> (6S)-5-formyltetrahydrofolate(2-) + ATP  (intracellular)
   Genes: MetaCyc_GI27_1028_MONOMER

718. MNXR62091_i
   2 H(+) + (E)-cinnamoyl-CoA(4-) <=> 3-phenylpropionyl-CoA  (intracellular)

719. MNXR62919_i, EC 3.1.3.27
   H2O + phosphatidylglycerophosphate (1-octadecenoyl(9Z), 2-palmitoyl) <=> phosphate + 1-18:1-2-16:0-phosphatidylglycerol  (intracellular)
   Genes: MetaCyc_GI27_3666_MONOMER

720. MNXR49556_i
   an epoxyqueuosine34 in tRNA <=> queuosine at position 34 of a tRNA  (intracellular)
   Genes: MetaCyc_GI27_1593_MONOMER

721. ATP:1,6-anhydro-N-acetylmuramate 6-phosphotransferase (MNXR726_i), EC 2.7.1.170
   H2O + 1,6-anhydro-N-acetyl-beta-muramate + ATP <=> H(+) + N-acetyl-beta-muramate 6-phosphate + ADP  (intracellular)
   Genes: MetaCyc_GI27_3742_MONOMER

722. beta-Lactamhydrolase (MNXR37040_i), EC 3.5.2.6
   beta-lactam + H2O <=> a substituted β-amino acid  (intracellular)
   Genes: MetaCyc_GI27_2610_MONOMER

723. MNXR63871_i
   ADP + single-stranded DNA + phosphate <=> a supercoiled duplex DNA + ATP  (intracellular)
   Genes: MetaCyc_GI27_2415_MONOMER or MetaCyc_GI27_3361_MONOMER

724. MNXR24194_i, EC 5.99.1.-
   a DNA segment <=> a DNA segment in reverse orientation  (intracellular)
   Genes: MetaCyc_GI27_2123_MONOMER

725. MNXR24096_i, EC 1.14.13.105
   H(+) + 3-isopropenyl-6-oxoheptanoate <=> 7-hydroxy-4-isopropenyl-7-methyloxepan-2-one  (intracellular)

726. MNXR20547_i, EC 1.5.99.11
   5-methyl-5,6,7,8-tetrahydromethanopterin + an oxidized factor F420 <=> a reduced cofactor F420 + 5,10-methylenetetrahydromethanopterin(3-)  (intracellular)
   Genes: MetaCyc_GI27_1400_MONOMER or MetaCyc_GI27_1513_MONOMER or MetaCyc_GI27_1514_MONOMER or MetaCyc_GI27_1515_MONOMER or MetaCyc_GI27_1563_MONOMER or MetaCyc_GI27_2397_MONOMER or MetaCyc_GI27_3576_MONOMER

727. MNXR61712_i, EC 3.2.1.52
   an N-acetyl-β-D-hexosaminide + H2O <=> an N-acetyl-β-D-hexosamine + A  (intracellular)
   Genes: MetaCyc_GI27_523_MONOMER

728. MNXR20792_i
   (S)-4,5-dihydroxypentane-2,3-dione <=> (2S,4S)-2-methyl-2,4-dihydroxydihydrofuran-3-one  (intracellular)

729. MNXR20794_i
   H2O + (2S,4S)-2-methyl-2,4-dihydroxydihydrofuran-3-one <=> (2S,4S)-2-methyl-2,3,3,4-tetrahydroxytetrahydrofuran  (intracellular)

730. BIOMASS_REACTION
   glycine + L-tyrosine zwitterion + L-aspartate(1-) + L-lysinium(1+) + L-threonine zwitterion + L-isoleucine zwitterion + L-leucine zwitterion + L-valine zwitterion + L-argininium(1+) + L-asparagine zwitterion + glutamate(1-) + L-glutamine zwitterion + L-proline + L-histidine zwitterion + L-alanine zwitterion + L-serine + L-cysteine zwitterion + L-methionine zwitterion + L-phenylalanine + L-tryptophan zwitterion + AMP + GMP(3-) + CMP + UMP(2-) + dAMP + dGMP(2-) + dCMP(2-) + dTMP + glycogen + ATP => ADP + phosphate + biomass  (biomass)

731. MNXR19827_i, EC 3.4.11.-, 3.4.11.2, 3.4.21.-
   polypeptide <=> 2 polypeptide  (intracellular)
   Genes: MetaCyc_GI27_2900_MONOMER or MetaCyc_GI27_2326_MONOMER or MetaCyc_GI27_2600_MONOMER

732. MNXR20651_i, EC 2.7.4.1
   ATP + long chain polyphosphate <=> long chain polyphosphate + ADP  (intracellular)
   Genes: MetaCyc_GI27_984_MONOMER or MetaCyc_GI27_1832_MONOMER

733. MNXR20341_i, EC 3.6.1.11
   H2O + long chain polyphosphate <=> long chain polyphosphate + phosphate  (intracellular)
   Genes: MetaCyc_GI27_632_MONOMER

734. MNXR63593_i, EC 1.11.1.7
   hydrogen peroxide + 2 Betanidin <=> betanidin quinone + 2 H2O + Betanidin  (intracellular)
   Genes: MetaCyc_GI27_2055_MONOMER

735. MNXR5047_i, EC 3.1.3.2
   H2O + thiamine(1+) monophosphate(2-) <=> thiamine(1+) + phosphate  (intracellular)
   Genes: MetaCyc_GI27_1881_MONOMER or MetaCyc_GI27_2686_MONOMER

736. MNXR5103_i, EC 2.7.1.89
   H(+) + thiamine(1+) monophosphate(2-) + ADP <=> ATP + thiamine(1+)  (intracellular)

737. MNXR22554_i, EC 3.5.3.1
   H(+) + urea + L-canaline <=> L-canavanine + H2O  (intracellular)
   Genes: MetaCyc_GI27_3672_MONOMER